Aminobenzoate degradation in Corynebacterium lipophiloflavum DSM 44291
Subsystem of 525263.3 (emmamglass/ProbioticsAndWomensHealth), a genome-scale metabolic model of Corynebacterium lipophiloflavum DSM 44291. It holds 5 reactions and 4 genes.
The model file names no subsystems; reactions are grouped by the subsystem or pathway that their identifiers have in BiGG, VMH, KEGG or MetaCyc, so a group may be only a fragment of its pathway.
The model names genes by KEGG entries, such as csan:E3227_07980. These are probably homologs, not this organism's own genes.

- Benzoyl phosphate + H2O → Phosphate + H+ + Benzoate in the cytosol. Benzoyl phosphate phosphohydrolase (EC 3.6.1.7), encoded by csan:E3227_07980.
- Benzamide + H2O → NH3 + Benzoate in the cytosol. Acylamide aminohydrolase (EC 3.5.1.4), encoded by lagg:B0E33_10030.
- Vanillin + H2O + NAD ⇌ Vanillate + NADH + 2 H+ in the cytosol. vanillin:NAD oxidoreductase (EC 1.2.1.67), encoded by pstg:E8M01_18255.
- Thiobenzamide + NADPH + O2 + H+ ⇌ Thiobenzamide S-oxide + H2O + NADP in the cytosol. rxn07627 (EC 1.14.13.-), encoded by csan:E3227_01315.
- Thiobenzamide S-oxide + NADPH + O2 + H+ ⇌ Thiobenzamide S,S-dioxide + H2O + NADP in the cytosol. rxn07628 (EC 1.14.13.-), encoded by csan:E3227_01315.